One subsystem of AGORA2 Streptococcus agalactiae FSL S3 222, a genome-scale metabolic model of Streptococcus agalactiae FSL S3 222, version 2.01: 5 reactions and 7 genes.

- 3-Ethylmalate + CoA + H+ <-> Butanoyl-CoA + glyoxylate + H2O in the cytosol. 3-Ethylmalate glyoxylate-lyase (CoA-butanoylating), encoded by WP_000586353.1.
- glyoxylate + H+ + NADH -> glycolate + NAD+ in the cytosol. Glycolate dehydrogenase (NAD) (EC 1.1.1.26), encoded by (SAG0020_RS0100050 and SAG0020_RS0100050) or SAG0020_RS0100050. MetaNetX MNXR2759.
- glyoxylate + H+ + NADPH -> glycolate + NADP+ in the cytosol. Glycolate Dehydrogenase (NADP) (EC 1.1.1.79), encoded by SAG0020_RS0100050 and SAG0020_RS0100050. Rhea 10995; KEGG R00465; MetaNetX MNXR100332.
- CO2 + glycolaldehyde -> H+ + 3-hydroxypyruvate in the cytosol. Glycoaldehyde:CO2 ligase (EC 4.1.1.40), encoded by SAG0020_RS0100920 or WP_000660664.1. MetaNetX MNXR3013.
- 3-hydroxypyruvate <-> 2-Hydroxy-3-oxopropanoate in the cytosol. hydroxypyruvate isomerase (EC 5.3.1.22), encoded by WP_000686159.1 or WP_000974604.1 or WP_000686152.1. MetaNetX MNXR3014.

Genes: WP_000586353.1, SAG0020_RS0100920, WP_000660664.1, SAG0020_RS0100050, WP_000686159.1, WP_000974604.1, WP_000686152.1

Subsystem: Glyoxylate and dicarboxylate metabolism